Nicotinate and nicotinamide metabolism in Corynebacterium diphtheriae (strain HC03)
Subsystem of Path2Models BMID000000141358, a genome-scale metabolic model of Corynebacterium diphtheriae (strain HC03). It holds 21 reactions and 20 genes.
The model assigns no subsystems; reactions are grouped by the KEGG pathway of their KEGG reaction, so a group may be only a fragment of its pathway. Arrows are two-way because the pipeline did not curate directions.

1. L-aspartate:oxygen oxidoreductase (MNXR55085_i), EC 1.4.3.16
   H(+) + hydrogen peroxide + Iminoaspartate <=> dioxygen + L-aspartate(1-)  (intracellular)
   Genes: CDHC03_2139 or MetaCyc_GH8A_2198_MONOMER

2. L-aspartate:NADP+ oxidoreductase (deaminating) (MNXR60407_i), EC 1.4.1.21
   H(+) + H(+) + Iminoaspartate + NADPH <=> L-aspartate(1-) + NADP(+)  (intracellular)
   Genes: CDHC03_2139

3. L-aspartate:NAD+ oxidoreductase (deaminating) (MNXR55081_i), EC 1.4.1.21
   H(+) + H(+) + NADH(2-) + Iminoaspartate <=> L-aspartate(1-) + NAD(+)  (intracellular)
   Genes: CDHC03_2139

4. deamido-NAD+:ammonia ligase (AMP-forming) (MNXR3769_i), EC 6.3.1.5, 6.3.5.1
   H(+) + diphosphate(3-) + AMP + NAD(+) <=> NH4(+) + ATP + deamido-NAD(2-)  (intracellular)
   Genes: CDHC03_1759 or MetaCyc_GH8A_1805_MONOMER

5. Deamino-NAD+ nucleotidohydrolase (MNXR1659_i), EC 3.6.1.22, 3.6.1.9
   H2O + deamido-NAD(2-) <=> 2 H(+) + AMP + nicotinate beta-D-ribonucleotide  (intracellular)
   Genes: CDHC03_0647

6. Nicotinate-nucleotide:pyrophosphate phosphoribosyltransferase (carboxylating) (MNXR55770_i), EC 2.4.2.19
   2 H(+) + 5-phosphoribosyl diphosphate + quinolinate(2-) <=> diphosphate(3-) + CO(2) + nicotinate beta-D-ribonucleotide  (intracellular)
   Genes: CDHC03_2140 or MetaCyc_GH8A_2199_MONOMER

7. ATP:nicotinamide-nucleotide adenylyltransferase (MNXR3836_i), EC 2.7.7.1, 2.7.7.18
   H(+) + nicotinate beta-D-ribonucleotide + ATP <=> diphosphate(3-) + deamido-NAD(2-)  (intracellular)
   Genes: CDHC03_1674 or MetaCyc_GH8A_1714_MONOMER

8. Deamido-NAD+:L-glutamine amido-ligase (AMP-forming) (MNXR33034_i), EC 6.3.1.5, 6.3.5.1
   H2O + ATP + deamido-NAD(2-) + L-glutamine zwitterion <=> H(+) + diphosphate(3-) + AMP + NAD(+) + L-glutamate  (intracellular)
   Genes: CDHC03_1759 or MetaCyc_GH8A_1805_MONOMER

9. NAD+ phosphohydrolase (MNXR3745_i), EC 3.6.1.22, 3.6.1.9, 6.5.1.2
   H2O + NAD(+) <=> 2 H(+) + AMP + beta-nicotinamide D-ribonucleotide  (intracellular)
   Genes: CDHC03_0647

10. ATP:nicotinamide-nucleotide adenylyltransferase (MNXR3827_i), EC 2.7.7.1, 2.7.7.18
   H(+) + ATP + beta-nicotinamide D-ribonucleotide <=> diphosphate(3-) + NAD(+)  (intracellular)
   Genes: CDHC03_1674

11. ATP:NAD+ 2'-phosphotransferase (MNXR3759_i), EC 2.7.1.23
   H(+) + NADP(+) + ADP <=> ATP + NAD(+)  (intracellular)
   Genes: CDHC03_1085 or MetaCyc_GH8A_1118_MONOMER

12. NADPH:NAD+ oxidoreductase (MNXR3771_i), EC 1.6.1.1, 1.6.1.2
   NADPH + NAD(+) <=> NADH(2-) + NADP(+)  (intracellular)
   Genes: CDHC03_1085

13. NAD nucleosidase, mitochondrial (MNXR3760_i), EC 3.2.2.5, 3.2.2.6, 3.5.1.-
   H2O + NAD(+) <=> H(+) + nicotinamide + ADP-D-ribose  (intracellular)

14. Nicotinamide amidohydrolase (MNXR3835_i), EC 3.5.1.19
   H2O + nicotinamide <=> NH4(+) + nicotinate  (intracellular)
   Genes: CDHC03_1726 or MetaCyc_GH8A_2188_MONOMER

15. Nicotinate D-ribonucleoside:orthophosphate ribosyltransferase (MNXR3856_i), EC 2.4.2.1
   H(+) + nicotinate + alpha-D-ribose 1-phosphate(2-) <=> beta-D-ribosylnicotinate + phosphate  (intracellular)
   Genes: CDHC03_0204

16. Nicotinate D-ribonucleotide:diphosphate phosphoribosyltransferase (MNXR55749_i), EC 2.4.2.11
   H(+) + nicotinate + 5-phosphoribosyl diphosphate <=> diphosphate(3-) + nicotinate beta-D-ribonucleotide  (intracellular)
   Genes: CDHC03_1744 or MetaCyc_GH8A_1790_MONOMER

17. Nicotinamide-D-ribonucleotide amidohydrolase (MNXR3828_i), EC 3.5.1.42
   H2O + beta-nicotinamide D-ribonucleotide <=> NH4(+) + nicotinate beta-D-ribonucleotide  (intracellular)
   Genes: MetaCyc_GH8A_1415_MONOMER

18. N-ribosylnicotinamide ribohydrolase (MNXR56074_i), EC 3.2.2.1, 3.2.2.3
   H(+) + nicotinamide + beta-D-ribose <=> beta-nicotinamide D-riboside + H2O  (intracellular)
   Genes: CDHC03_1654

19. N-Ribosylnicotinamide:orthophosphate ribosyltransferase (MNXR4360_i), EC 2.4.2.1
   H(+) + nicotinamide + alpha-D-ribose 1-phosphate(2-) <=> beta-nicotinamide D-riboside + phosphate  (intracellular)
   Genes: CDHC03_0204

20. Nicotinamide D-ribonucleotide phosphoribohydrolase (MNXR55768_i), EC 3.2.2.14
   H2O + beta-nicotinamide D-ribonucleotide <=> H(+) + nicotinamide + D-ribose 5-phosphate  (intracellular)

21. glycerone phosphate:iminosuccinate alkyltransferase (cyclizing) (MNXR55871_i), EC 2.5.1.72
   Iminoaspartate + glycerone phosphate <=> 2 H2O + quinolinate(2-) + phosphate  (intracellular)
   Genes: CDHC03_2138 or MetaCyc_GH8A_2197_MONOMER